AGORA2 Staphylococcus aureus M1367: genome-scale metabolic model of Staphylococcus aureus M1367 (version 2.01)
AGORA2 reconstructs the metabolism of human-associated microbes: drafts from KBase/ModelSEED refined with the DEMETER pipeline (Heinken et al. 2023, PMID 36658342).

The model has 1407 reactions, 1169 metabolites and 827 genes. Metabolites by compartment: cytosol 1003, extracellular space 166.

Subsystems (reactions, genes):
- Transport, extracellular: 190, 148
- Exchange/demand reaction: 183, 112
- Glycerophospholipid metabolism: 160, 22
- Fatty acid synthesis: 124, 11
- Cell wall biosynthesis: 74, 32
- Nucleotide interconversion: 67, 30
- Valine, leucine, and isoleucine metabolism: 33, 26
- Glycolysis/gluconeogenesis: 33, 33
- Ubiquinone and other terpenoid-quinone biosynthesis: 24, 12
- Arginine and proline metabolism: 24, 25
- Folate metabolism: 24, 18
- Pyrimidine synthesis: 23, 14
- Pyruvate metabolism: 22, 26
- Glycine, serine, alanine, and threonine metabolism: 22, 23
- Citric acid cycle: 21, 21
- Pentose phosphate pathway: 20, 19
- Methionine and cysteine metabolism: 19, 20
- Peptide metabolism: 18, 3
- Histidine metabolism: 17, 16
- Vitamin B2 metabolism: 14, 13
- Aminosugar metabolism: 13, 16
- Reactions with no subsystem: 13, 19
- Thiamine metabolism: 12, 9
- Vitamin B12 metabolism: 11, 3
- CoA synthesis: 11, 10
- Purine synthesis: 11, 12
- Phenylalanine metabolism: 11, 11
- Purine catabolism: 10, 9
- Heme synthesis: 10, 10
- Pyrimidine catabolism: 10, 4
- NAD metabolism: 10, 8
- Galactose metabolism: 9, 6
- Tryptophan metabolism: 9, 14
- Fatty acid oxidation: 9, 8
- Glutamate metabolism: 9, 10
- Lysine metabolism: 8, 8
- Alanine and aspartate metabolism: 8, 8
- Terpenoid backbone biosynthesis: 8, 5
- Drug metabolism: 7, 4
- Glyoxylate and dicarboxylate metabolism: 7, 9
- Glutathione metabolism: 6, 4
- Urea cycle: 6, 7
- Cholesterol metabolism: 6, 5
- Fructose and mannose metabolism: 6, 6
- Propanoate metabolism: 5, 7
- Butanoate metabolism: 5, 5
- Squalene and cholesterol synthesis: 5, 5
- Starch and sucrose metabolism: 5, 3
- Unassigned: 5, 4
- Beta-alanine metabolism: 4, 3
- Nucleotide salvage pathway: 4, 4
- Biotin metabolism: 4, 5
- Pentose and glucuronate interconversions: 3, 3
- Naphthalene degradation: 3, 1
- Inositol phosphate metabolism: 3, 1
- Tyrosine metabolism: 3, 4
- ROS detoxification: 3, 8
- Polycyclic aromatic hydrocarbon degradation: 2, 1
- Vitamin B6 metabolism: 2, 3
- Aminobenzoate degradation: 2, 2
- Methane metabolism: 2, 2
- Oxidative phosphorylation: 2, 5
- tRNA Charging: 2, 2
- Nitrogen metabolism: 2, 1
- Sulfur metabolism: 2, 4
- Benzoate degradation: 1, 1
- Tetrahydrobiopterin metabolism: 1, 1
- Miscellaneous: 1, 0
- Selenoamino acid metabolism: 1, 1
- Biosynthesis of siderophore group nonribosomal peptides: 1, 1
- Lipoate metabolism: 1, 2
- Others: 1, 1